Reactions with no subsystem in an organism or community that the file does not name (part 5 of 8)
Subsystem of Model Exported from COBRA Toolbox (Yu-sysbio/iBag), a genome-scale metabolic model of an organism or community that the file does not name. It holds 1883 reactions and 545 genes.

- PRPP + Vitamin_L1 + 6.3131e-05 prot_G2TKC1 => N_5_phosphoribosyl_anthranilate + PPi in the cytosol. N-(5-Phospho-D-ribosyl)anthranilate:pyrophosphate (No1), encoded by Bcoa_2094.
- N_5_phosphoribosyl_anthranilate + 2.1368e-06 prot_G2TKC2 => 1_(2_carboxyphenylamino)_1_deoxyribulose_5_phosphate in the cytosol. N-(5-Phospho-beta-D-ribosyl)anthranilate ketol-isomerase (reversible) (No1), encoded by Bcoa_2095.
- 1_(2_carboxyphenylamino)_1_deoxyribulose_5_phosphate + 2.1368e-06 prot_G2TKC2 => CO2 + H2O + Indoleglycerol_phosphate in the cytosol. 1-(2-Carboxyphenylamino)-1-deoxy-D-ribulose-5-phosphate (No1), encoded by Bcoa_2095.
- Indoleglycerol_phosphate + 3.9519e-06 prot_G2TKC3 + 3.9519e-06 prot_G2TKC4 => Glyceraldehyde3_phosphate + indol in the cytosol. (1S,2R)-1-C-(indol-3-yl)glycerol 3-phosphate (No1), encoded by Bcoa_2097 and Bcoa_2096.
- Glyceraldehyde3_phosphate + Sedoheptulose7_phosphate + 2.2806e-06 prot_G2TNM4 => D_Xylulose5_phosphate + Ribose_5_phosphate in the cytosol. Sedoheptulose-7-phosphate:D-glyceraldehyde-3-phosphate (No1), encoded by Bcoa_3020.
- D_Xylulose5_phosphate + Phosphate + 1.0808e-05 prot_G2TIL0 => Acetylphosphate + Glyceraldehyde3_phosphate + H2O in the cytosol. D-Xylulose 5-phosphate D-glyceraldehyde-3-phosphate-lyase (No1), encoded by Bcoa_1341.
- ADP + Acetylphosphate => pmet_R0101_REV in the cytosol. ATP:acetate phosphotransferase (reversible) (arm), encoded by Bcoa_0287 or Bcoa_2501.
- 7.9026e-08 prot_G2TML9 + pmet_R0101_REV => ATP + Acetate in the cytosol. ATP:acetate phosphotransferase (reversible) (No1), encoded by Bcoa_0287.
- 7.9026e-08 prot_G2TPF0 + pmet_R0101_REV => ATP + Acetate in the cytosol. ATP:acetate phosphotransferase (reversible) (No2), encoded by Bcoa_2501.
- Glyceraldehyde3_phosphate + Sedoheptulose7_phosphate + 1.213e-05 prot_G2THS3 => D_Erythrose4_phosphate + D_fructose_6_phosphate in the cytosol. Sedoheptulose-7-phosphate:D-glyceraldehyde-3-phosphate (No1), encoded by Bcoa_1435.
- D_Erythrose4_phosphate + H2O + Phosphoenolpyruvate + 6.0386e-05 prot_G2TNC8 => DAHP + Phosphate in the cytosol. Phosphoenolpyruvate:D-erythrose-4-phosphate (No1), encoded by Bcoa_2459.
- DAHP + 1.1111e-08 prot_G2TM71 => 3_Dehydroquinate + Phosphate in the cytosol. 2-Dehydro-3-deoxy-D-arabino-heptonate 7-phosphate phosphate-lyase (No1), encoded by Bcoa_2962.
- 3_Dehydroquinate + 8.9606e-07 prot_G2TPQ7 => 3_Dehydroshikimate + H2O in the cytosol. 3-Dehydroquinate hydro-lyase (No1), encoded by Bcoa_2843.
- 3_Dehydroshikimate + H+ + NADPH + 5.5556e-06 prot_G2TNH8 => NADP + Shikimate in the cytosol. Shikimate:NADP+ 5-oxidoreductase (reversible) (No1), encoded by Bcoa_2743.
- ATP + Shikimate + 4.6296e-06 prot_G2TPN5 => 3_phosphoshikimate + ADP in the cytosol. ATP:shikimate 3-phosphotransferase (No1), encoded by Bcoa_2821.
- 3_phosphoshikimate + Phosphoenolpyruvate + 8.7352e-06 prot_G2TM75 => 5_O_1_Carboxyvinyl_3_phosphoshikimate + Phosphate in the cytosol. Phosphoenolpyruvate:3-phosphoshikimate (No1), encoded by Bcoa_2966.
- 5_O_1_Carboxyvinyl_3_phosphoshikimate + 0.033467 prot_G2TM70 => Chorismate + Phosphate in the cytosol. 5-O-(1-Carboxyvinyl)-3-phosphoshikimate phosphate-lyase (No1), encoded by Bcoa_2961.
- Chorismate + NH3 + 7.2527e-07 prot_G2TKB9 + 7.2527e-07 prot_G2TKC0 => H2O + Pyruvate + Vitamin_L1 in the cytosol. Chorismate pyruvate-lyase (amino-accepting) (No1), encoded by Bcoa_2093 and Bcoa_2092.
- Chorismate + L_Glutamine + 7.2527e-07 prot_G2TKB9 + 7.2527e-07 prot_G2TKC0 => L_Glutamate + Pyruvate + Vitamin_L1 in the cytosol. Chorismate pyruvate-lyase (amino-accepting) (No1), encoded by Bcoa_2093 and Bcoa_2092.
- Chorismate + 5.5556e-06 prot_G2TM72 => Prephenate in the cytosol. Chorismate pyruvatemutase (No1), encoded by Bcoa_2963.
- Prephenate + 1.4378e-07 prot_G2TLZ7 => CO2 + H2O + Phenylpyruvate in the cytosol. Prephenate hydro-lyase (decarboxylating) (No1), encoded by Bcoa_2655.
- NAD + Prephenate + 2.6455e-05 prot_G2TM74 => 4_Hydroxyphenylpyruvate + CO2 + H+ + NADH in the cytosol. Prephenate:NAD+ oxidoreductase(decarboxylating) (No1), encoded by Bcoa_2965.
- NADP + Prephenate + 2.6455e-05 prot_G2TM74 => 4_Hydroxyphenylpyruvate + CO2 + H+ + NADPH in the cytosol. Prephenate:NADP+ oxidoreductase(decarboxylating) (No1), encoded by Bcoa_2965.
- Chorismate + 5.5115e-06 prot_G2TN66 => Isochorismate in the cytosol. Chorismate hydroxymutase (No1), encoded by Bcoa_2397.
- Isochorismate + 0.00015432 prot_G2TN66 => Chorismate in the cytosol. Chorismate hydroxymutase (reversible) (No1), encoded by Bcoa_2397.
- NADP + Shikimate + 2.0455e-06 prot_G2TNH8 => 3_Dehydroshikimate + H+ + NADPH in the cytosol. Shikimate:NADP+ 5-oxidoreductase (No1), encoded by Bcoa_2743.
- D_Erythrose4_phosphate + D_fructose_6_phosphate + 1.213e-05 prot_G2THS3 => Glyceraldehyde3_phosphate + Sedoheptulose7_phosphate in the cytosol. Sedoheptulose-7-phosphate:D-glyceraldehyde-3-phosphate (reversible) (No1), encoded by Bcoa_1435.
- D_fructose_6_phosphate + Glyceraldehyde3_phosphate + 2.2806e-06 prot_G2TNM4 => D_Erythrose4_phosphate + D_Xylulose5_phosphate in the cytosol. D-Fructose 6-phosphate:D-glyceraldehyde-3-phosphate glycolaldehyde (No1), encoded by Bcoa_3020.
- D_Erythrose4_phosphate + Glycerone_phosphate => pmet_R0036_REV in the cytosol. Sedoheptulose 1,7-bisphosphate D-glyceraldehyde-3-phosphate-lyase (reversible) (arm), encoded by Bcoa_1434 or Bcoa_1843.
- 2.2046e-05 prot_G2THS2 + pmet_R0036_REV => D_Sedoheptulose_1_7_bisphosphate in the cytosol. Sedoheptulose 1,7-bisphosphate D-glyceraldehyde-3-phosphate-lyase (reversible) (No1), encoded by Bcoa_1434.
- D_Sedoheptulose_1_7_bisphosphate => pmet_R0036 in the cytosol. Sedoheptulose 1,7-bisphosphate D-glyceraldehyde-3-phosphate-lyase (arm), encoded by Bcoa_1434 or Bcoa_1843.
- 2.2046e-05 prot_G2THS2 + pmet_R0036 => D_Erythrose4_phosphate + Glycerone_phosphate in the cytosol. Sedoheptulose 1,7-bisphosphate D-glyceraldehyde-3-phosphate-lyase (No1), encoded by Bcoa_1434.
- D_Erythrose4_phosphate + D_Xylulose5_phosphate + 2.2806e-06 prot_G2TNM4 => D_fructose_6_phosphate + Glyceraldehyde3_phosphate in the cytosol. D-Fructose 6-phosphate:D-glyceraldehyde-3-phosphate glycolaldehyde (reversible) (No1), encoded by Bcoa_3020.
- ATP + D_fructose_6_phosphate + 4.4803e-06 prot_G2TPG5 => ADP + D_Fructose1_6_bisphosphate in the cytosol. ATP:D-fructose-6-phosphate 1-phosphotransferase (No1), encoded by Bcoa_2516.
- D_Fructose1_6_bisphosphate + H2O + 7.1225e-05 prot_G2THS5 => D_fructose_6_phosphate + Phosphate in the cytosol. D-Fructose-1,6-bisphosphate 1-phosphohydrolase (No1), encoded by Bcoa_1437.
- D_fructose_6_phosphate + L_Glutamine => pmet_R0362 in the cytosol. L-Glutamine:D-fructose-6-phosphate aminotransferase (hexose (arm), encoded by Bcoa_1102 or Bcoa_0985.
- pmet_R0362 + 1.615e-05 prot_G2THH9 => D_Glucosamine_phosphate + L_Glutamate in the cytosol. L-Glutamine:D-fructose-6-phosphate aminotransferase (hexose (No1), encoded by Bcoa_1102.
- D_Glucosamine_phosphate + H2O => pmet_R0083 in the cytosol. D-Glucosamine-6-phosphate ketol-isomerase(deaminating) (arm), encoded by Bcoa_0838 or Bcoa_0531.
- pmet_R0083 + 0.00013889 prot_G2TQY0 => D_fructose_6_phosphate + NH3 in the cytosol. D-Glucosamine-6-phosphate ketol-isomerase(deaminating) (No1), encoded by Bcoa_0838.
- D_fructose_6_phosphate + 1.0046e-07 prot_G2TKL9 => Glucose_6_phosphate in the cytosol. D-Glucose-6-phosphate ketol-isomerase (reversible) (No1), encoded by Bcoa_2331.
- Glucose_6_phosphate + 1.0046e-07 prot_G2TKL9 => D_fructose_6_phosphate in the cytosol. D-Glucose-6-phosphate ketol-isomerase (No1), encoded by Bcoa_2331.
- D_fructose_6_phosphate => pmet_R0053_REV in the cytosol. rxn03644 (reversible) (arm), encoded by Bcoa_0967 or Bcoa_0594.
- 1.5946e-07 prot_G2TRA9 + pmet_R0053_REV => D_arabino_6_Phospho_hex_3_ulose in the cytosol. rxn03644 (reversible) (No1), encoded by Bcoa_0967.
- D_arabino_6_Phospho_hex_3_ulose + 1.747e-06 prot_G2TRB0 => Formaldehyde + Ribose_5_phosphate in the cytosol. D-arabino-hex-3-ulose-6-phosphate formaldehyde-lyase  (No1), encoded by Bcoa_0968.
- Formaldehyde + Ribose_5_phosphate + 1.747e-06 prot_G2TRB0 => D_arabino_6_Phospho_hex_3_ulose in the cytosol. D-arabino-hex-3-ulose-6-phosphate formaldehyde-lyase  (reversible) (No1), encoded by Bcoa_0968.
- D_arabino_6_Phospho_hex_3_ulose => pmet_R0053 in the cytosol. rxn03644 (arm), encoded by Bcoa_0967 or Bcoa_0594.
- pmet_R0053 + 1.5946e-07 prot_G2TRA9 => D_fructose_6_phosphate in the cytosol. rxn03644 (No1), encoded by Bcoa_0967.
- D_fructose_6_phosphate + 4.3423e-09 prot_G2TQB0 => D_Mannose_6_phosphate in the cytosol. D-Mannose-6-phosphate ketol-isomerase (reversible) (No1), encoded by Bcoa_0535.
- D_Mannose_6_phosphate + 4.3423e-09 prot_G2TQB0 => D_fructose_6_phosphate in the cytosol. D-Mannose-6-phosphate ketol-isomerase (No1), encoded by Bcoa_0535.
- pmet_R0053 + 1.5946e-07 prot_G2TQG9 => D_fructose_6_phosphate in the cytosol. rxn03644 (No2), encoded by Bcoa_0594.
- Ribose_5_phosphate => pmet_R0028 in the cytosol. D-Ribose-5-phosphate ketol-isomerase (arm), encoded by Bcoa_1449 or Bcoa_3052.
- pmet_R0028 + 5.3419e-09 prot_G2THT7 => D_Ribulose5_phosphate in the cytosol. D-Ribose-5-phosphate ketol-isomerase (No1), encoded by Bcoa_1449.
- D_Ribulose5_phosphate => pmet_R0031 in the cytosol. D-Ribulose-5-phosphate 3-epimerase (arm), encoded by Bcoa_0100 or Bcoa_1753.
- pmet_R0031 + 3.1928e-07 prot_G2TJQ4 => D_Xylulose5_phosphate in the cytosol. D-Ribulose-5-phosphate 3-epimerase (No1), encoded by Bcoa_0100.
- D_Xylulose5_phosphate => pmet_R0031_REV in the cytosol. D-Ribulose-5-phosphate 3-epimerase (reversible) (arm), encoded by Bcoa_0100 or Bcoa_1753.
- 3.1928e-07 prot_G2TJQ4 + pmet_R0031_REV => D_Ribulose5_phosphate in the cytosol. D-Ribulose-5-phosphate 3-epimerase (reversible) (No1), encoded by Bcoa_0100.
- D_Ribulose5_phosphate + 0.0055556 prot_G2TIH0 => 3_4_dihydroxy_2_butanone4_phosphate + Formate in the cytosol. 3,4-Dihydroxy-2-butanone 4-phosphate synthase (No1), encoded by Bcoa_1301.
- 3_4_dihydroxy_2_butanone4_phosphate + 4_1_D_Ribitylamino_5_aminouracil + 0.003655 prot_G2TIH1 => 6_7_Dimethyl_8_1_D_ribityllumazine + 2 H2O + Phosphate in the cytosol. 6,7-Dimethyl-8-(1-D-ribityl)lumazine:6,7-dimethyl-8-(1-D-ribityl) (No1), encoded by Bcoa_1302.
- 2 6_7_Dimethyl_8_1_D_ribityllumazine + 0.00013889 prot_G2TIG9 => 4_1_D_Ribitylamino_5_aminouracil + riboflavin in the cytosol. 6,7-Dimethyl-8-(1-D-ribityl)lumazine:6,7-dimethyl-8-(1-D-ribityl) (No1), encoded by Bcoa_1300.
- ATP + riboflavin + 0.00039683 prot_G2TJG4 => ADP + FMN in the cytosol. ATP:riboflavin 5-phosphotransferase (No1), encoded by Bcoa_0010.
- ATP + FMN + 4.085e-05 prot_G2TJG4 => FAD + PPi in the cytosol. ATP:FMN adenylyltransferase (No1), encoded by Bcoa_0010.
- FMN + H+ + NADPH => pmet_R0521 in the cytosol. FMNH2:NADP+ oxidoreductase (arm), encoded by Bcoa_2162 or Bcoa_0585 or Bcoa_1704 or Bcoa_1887.
- pmet_R0521 + 8.1699e-06 prot_G2TN42 => FMNH2 + NADP in the cytosol. FMNH2:NADP+ oxidoreductase (No1), encoded by Bcoa_2162.
- pmet_R0521 + 8.1699e-06 prot_G2TQG0 => FMNH2 + NADP in the cytosol. FMNH2:NADP+ oxidoreductase (No2), encoded by Bcoa_0585.
- pmet_R0521 + 8.1699e-06 prot_G2TJD6 => FMNH2 + NADP in the cytosol. FMNH2:NADP+ oxidoreductase (No3), encoded by Bcoa_1704.
- pmet_R0521 + 8.1699e-06 prot_G2TLJ0 => FMNH2 + NADP in the cytosol. FMNH2:NADP+ oxidoreductase (No4), encoded by Bcoa_1887.
- 6_7_Dimethyl_8_1_D_ribityllumazine + 2 H2O + Phosphate + 0.003655 prot_G2TIH1 => 3_4_dihydroxy_2_butanone4_phosphate + 4_1_D_Ribitylamino_5_aminouracil in the cytosol. 6,7-Dimethyl-8-(1-D-ribityl)lumazine:6,7-dimethyl-8-(1-D-ribityl) (reversible) (No1), encoded by Bcoa_1302.
- 2_5_Diaminopyrimidine_nucleoside_triphosphate + Formate + 0.25253 prot_G2TL72 => Formamidopyrimidine_nucleoside_triphosphate + H2O in the cytosol. Formamidopyrimidine nucleoside triphosphate 7,8-8,9-dihydrolase (reversible) (No1), encoded by Bcoa_3210.
- Formamidopyrimidine_nucleoside_triphosphate + H2O + 0.25253 prot_G2TL72 => 2_5_Diaminopyrimidine_nucleoside_triphosphate + Formate in the cytosol. Formamidopyrimidine nucleoside triphosphate 7,8-8,9-dihydrolase (No1), encoded by Bcoa_3210.
- 2_5_Diaminopyrimidine_nucleoside_triphosphate + 0.25253 prot_G2TL72 => 2_5_Diamino_6_(5_triphosphoryl_3_4_trihydroxy_2_oxopentyl)_amino_4_oxopyrimidine in the cytosol. GTP 7,8-8,9-dihydrolase (No1), encoded by Bcoa_3210.
- 2_5_Diamino_6_(5_triphosphoryl_3_4_trihydroxy_2_oxopentyl)_amino_4_oxopyrimidine + 0.25253 prot_G2TL72 => 7_8_Dihydroneopterin_3_triphosphate + H2O in the cytosol. 2-Amino-4-hydroxy-6-(erythro-1,2,3-trihydroxypropyl) (No1), encoded by Bcoa_3210.
- 7_8_Dihydroneopterin_3_triphosphate + 3 H2O + 9.8155e-09 prot_G2TIW9 => Dihydroneopterin + 3 Phosphate in the cytosol. 2-Amino-4-hydroxy-6-(erythro-1,2,3-trihydroxypropyl) (No1), encoded by Bcoa_1386.
- Dihydroneopterin + 0.0061728 prot_G2THL4 => 6_hydroxymethyl_dihydropterin + Glycolaldehyde in the cytosol. 2-Amino-4-hydroxy-6-(D-erythro-1,2,3-trihydroxypropyl)-7,8- (No1), encoded by Bcoa_1223.
- 4_Aminobenzoate + 6_hydroxymethyl_dihydropterin + 0.0022347 prot_G2THL5 => Dihydropteroate + H2O in the cytosol. 2-Amino-4-hydroxy-6-hydroxymethyl-7,8-dihydropteridine:4- (No1), encoded by Bcoa_1224.
- 6_hydroxymethyl_dihydropterin + ATP + 0.001634 prot_G2THL3 => 7_8_Dihydropterin_pyrophosphate + AMP in the cytosol. ATP:2-amino-4-hydroxy-6-hydroxymethyl-7,8-dihydropteridine (No1), encoded by Bcoa_1222.
- 4_Aminobenzoate + 7_8_Dihydropterin_pyrophosphate + 0.0022347 prot_G2THL5 => Dihydropteroate + PPi in the cytosol. 2-Amino-4-hydroxy-6-hydroxymethyl-7,8-dihydropteridine- (No1), encoded by Bcoa_1224.
- 2_5_Diamino_6_(5_triphosphoryl_3_4_trihydroxy_2_oxopentyl)_amino_4_oxopyrimidine + 0.25253 prot_G2TL72 => 2_5_Diaminopyrimidine_nucleoside_triphosphate in the cytosol. GTP 7,8-8,9-dihydrolase (reversible) (No1), encoded by Bcoa_3210.
- D_Ribulose5_phosphate + Glyceraldehyde3_phosphate + L_Glutamine + 0.0021872 prot_G2THK7 + 0.0021872 prot_G2THK8 => 3 H2O + L_Glutamate + Phosphate + Pyridoxal_phosphate in the cytosol. rxn05144 (No1), encoded by Bcoa_1213 and Bcoa_1212.
- D_Ribulose5_phosphate => pmet_R0028_REV in the cytosol. D-Ribose-5-phosphate ketol-isomerase (reversible) (arm), encoded by Bcoa_1449 or Bcoa_3052.
- 5.3419e-09 prot_G2THT7 + pmet_R0028_REV => Ribose_5_phosphate in the cytosol. D-Ribose-5-phosphate ketol-isomerase (reversible) (No1), encoded by Bcoa_1449.
- Ribose_5_phosphate + 2.7233e-05 prot_G2TJC4 => Ribose_1_phosphate in the cytosol. D-Ribose 1,5-phosphomutase (No1), encoded by Bcoa_1692.
- Adenine + Ribose_1_phosphate + 9.9206e-09 prot_G2TJC2 => Adenosine + Phosphate in the cytosol. Adenosine:orthophosphate ribosyltransferase (reversible) (No1), encoded by Bcoa_1690.
- ATP + Adenosine + 0.00033069 prot_G2THK5 => ADP + AMP in the cytosol. ATP:adenosine 5'-phosphotransferase (No1), encoded by Bcoa_1210.
- Adenosine + Phosphate + 2.4452e-06 prot_G2TJC2 => Adenine + Ribose_1_phosphate in the cytosol. Adenosine:orthophosphate ribosyltransferase (No1), encoded by Bcoa_1690.
- Adenine + deoxyribose_1_phosphate + 9.9206e-09 prot_G2TJC2 => Deoxyadenosine + Phosphate in the cytosol. Deoxyadenosine:orthophosphate ribosyltransferase (reversible) (No1), encoded by Bcoa_1690.
- ATP + Deoxyadenosine + 0.00022769 prot_G2THK5 => ADP + dAMP in the cytosol. ATP:deoxyadenosine 5-phosphotransferase (No1), encoded by Bcoa_1210.
- Deoxyadenosine + Phosphate + 2.4452e-06 prot_G2TJC2 => Adenine + deoxyribose_1_phosphate in the cytosol. Deoxyadenosine:orthophosphate ribosyltransferase (No1), encoded by Bcoa_1690.
- deoxyribose_1_phosphate + 2.7233e-05 prot_G2TJC4 => deoxyribose_5_phosphate in the cytosol. 2-deoxy-D-ribose 1-phosphate 1,5-phosphomutase (No1), encoded by Bcoa_1692.
- deoxyribose_5_phosphate => pmet_R0030 in the cytosol. 2-deoxy-D-ribose-5-phosphate acetaldehyde-lyase (D-glyceraldehyde-3-phosphate-forming) (arm), encoded by Bcoa_1349 or Bcoa_1694.
- pmet_R0030 + 8.6806e-07 prot_G2TIT2 => Acetaldehyde + Glyceraldehyde3_phosphate in the cytosol. 2-deoxy-D-ribose-5-phosphate acetaldehyde-lyase (D-glyceraldehyde-3-phosphate-forming) (No1), encoded by Bcoa_1349.
- Glyceraldehyde3_phosphate + Glycerone_phosphate => pmet_R0008_REV in the cytosol. D-Fructose-1,6-bisphosphate D-glyceraldehyde-3-phosphate-lyase (reversible) (arm), encoded by Bcoa_1434 or Bcoa_1843.
- 2.2046e-05 prot_G2THS2 + pmet_R0008_REV => D_Fructose1_6_bisphosphate in the cytosol. D-Fructose-1,6-bisphosphate D-glyceraldehyde-3-phosphate-lyase (reversible) (No1), encoded by Bcoa_1434.
- D_Fructose1_6_bisphosphate => pmet_R0008 in the cytosol. D-Fructose-1,6-bisphosphate D-glyceraldehyde-3-phosphate-lyase (arm), encoded by Bcoa_1434 or Bcoa_1843.
- pmet_R0008 + 2.2046e-05 prot_G2THS2 => Glyceraldehyde3_phosphate + Glycerone_phosphate in the cytosol. D-Fructose-1,6-bisphosphate D-glyceraldehyde-3-phosphate-lyase (No1), encoded by Bcoa_1434.
- Glycerone_phosphate + L_Lactaldehyde + 7.2527e-06 prot_G2TJT6 => L_Rhamnulose_1_phosphate in the cytosol. L-Rhamnulose-1-phosphate lactaldehyde-lyase (reversible) (No1), encoded by Bcoa_0132.
- L_Rhamnulose_1_phosphate + 7.2527e-06 prot_G2TJT6 => Glycerone_phosphate + L_Lactaldehyde in the cytosol. L-Rhamnulose-1-phosphate lactaldehyde-lyase (No1), encoded by Bcoa_0132.
- D_Glyceraldehyde + Glycerone_phosphate => pmet_R0062_REV in the cytosol. D-Fructose 1-phosphate D-glyceraldehyde-3-phosphate-lyase (reversible) (arm), encoded by Bcoa_1434 or Bcoa_1843.
- 2.2046e-05 prot_G2THS2 + pmet_R0062_REV => D_fructose_1_phosphate in the cytosol. D-Fructose 1-phosphate D-glyceraldehyde-3-phosphate-lyase (reversible) (No1), encoded by Bcoa_1434.
- ATP + D_fructose_1_phosphate + 4.7281e-06 prot_G2TKX4 => ADP + D_Fructose1_6_bisphosphate in the cytosol. ATP:D-fructose-1-phosphate 6-phosphotransferase (No1), encoded by Bcoa_2878.
- D_fructose_1_phosphate => pmet_R0062 in the cytosol. D-Fructose 1-phosphate D-glyceraldehyde-3-phosphate-lyase (arm), encoded by Bcoa_1434 or Bcoa_1843.
- 2.2046e-05 prot_G2THS2 + pmet_R0062 => D_Glyceraldehyde + Glycerone_phosphate in the cytosol. D-Fructose 1-phosphate D-glyceraldehyde-3-phosphate-lyase (No1), encoded by Bcoa_1434.
- D_Glyceraldehyde + H2O + NAD => pmet_R0214 in the cytosol. D-Glyceraldehyde:NAD+ oxidoreductase (arm), encoded by Bcoa_2072 or Bcoa_2334 or Bcoa_3250.
- 1.1574e-06 prot_G2TK99 + pmet_R0214 => Glycerate + H+ + NADH in the cytosol. D-Glyceraldehyde:NAD+ oxidoreductase (No1), encoded by Bcoa_2072.
- 1.0416e-06 prot_G2TKM2 + pmet_R0214 => Glycerate + H+ + NADH in the cytosol. D-Glyceraldehyde:NAD+ oxidoreductase (No2), encoded by Bcoa_2334.
- 1.1574e-06 prot_G2TMC4 + pmet_R0214 => Glycerate + H+ + NADH in the cytosol. D-Glyceraldehyde:NAD+ oxidoreductase (No3), encoded by Bcoa_3250.
- Glycerone_phosphate + H+ + NADPH + 4.6962e-06 prot_G2TM59 => Glycerol_3_phosphate + NADP in the cytosol. sn-Glycerol-3-phosphate:NAD+ 2-oxidoreductase (reversible) (No1), encoded by Bcoa_2950.
- 2_3_Dehydroacyl_CoA + Glycerol_3_phosphate => pmet_R0229 in the cytosol. 2,3-Dehydroacyl-CoA:sn-glycerol-3-phosphate O-acyltransferase (arm), encoded by Bcoa_0091 or Bcoa_3168.
- pmet_R0229 + 9.6017e-07 prot_G2TJP5 => 1_Acyl_sn_glycerol_3_phosphate + CoA in the cytosol. 2,3-Dehydroacyl-CoA:sn-glycerol-3-phosphate O-acyltransferase (No1), encoded by Bcoa_0091.
- pmet_R0229 + 9.6017e-07 prot_G2TPZ4 => 1_Acyl_sn_glycerol_3_phosphate + CoA in the cytosol. 2,3-Dehydroacyl-CoA:sn-glycerol-3-phosphate O-acyltransferase (No2), encoded by Bcoa_3168.
- Glycerol_3_phosphate + NAD + 4.6962e-06 prot_G2TM59 => Glycerone_phosphate + H+ + NADH in the cytosol. sn-Glycerol-3-phosphate:NAD+ 2-oxidoreductase (reversible) (No1), encoded by Bcoa_2950.
- 2.2046e-05 prot_G2TK29 + pmet_R0062 => D_Glyceraldehyde + Glycerone_phosphate in the cytosol. D-Fructose 1-phosphate D-glyceraldehyde-3-phosphate-lyase (No2), encoded by Bcoa_1843.
- 2.2046e-05 prot_G2TK29 + pmet_R0062_REV => D_fructose_1_phosphate in the cytosol. D-Fructose 1-phosphate D-glyceraldehyde-3-phosphate-lyase (reversible) (No2), encoded by Bcoa_1843.
- H2O + L_Lactaldehyde + NAD + 3.6478e-07 prot_G2TP14 => H+ + L_Lactate + NADH in the cytosol. (S)-lactaldehyde:NAD+ oxidoreductase (No1), encoded by Bcoa_0394.
- L_Lactaldehyde + NAD => pmet_R0134 in the cytosol. Propanoate metabolism (arm), encoded by Bcoa_0993 or Bcoa_1919.
- pmet_R0134 + 2.8218e-06 prot_G2TRD5 => H+ + Methylglyoxal + NADH in the cytosol. Propanoate metabolism (No1), encoded by Bcoa_0993.
- H2O + Methylglyoxal + NAD + 3.6478e-07 prot_G2TP14 => H+ + NADH + Pyruvate in the cytosol. pyruvaldehyde:NAD+ oxidoreductase (No1), encoded by Bcoa_0394.
- H+ + Methylglyoxal + NADH => pmet_R0134_REV in the cytosol. Propanoate metabolism (reversible) (arm), encoded by Bcoa_0993 or Bcoa_1919.
- 2.8218e-06 prot_G2TRD5 + pmet_R0134_REV => L_Lactaldehyde + NAD in the cytosol. Propanoate metabolism (reversible) (No1), encoded by Bcoa_0993.
- 2.8218e-06 prot_G2TLM2 + pmet_R0134_REV => L_Lactaldehyde + NAD in the cytosol. Propanoate metabolism (reversible) (No2), encoded by Bcoa_1919.
- pmet_R0134 + 2.8218e-06 prot_G2TLM2 => H+ + Methylglyoxal + NADH in the cytosol. Propanoate metabolism (No2), encoded by Bcoa_1919.
- pmet_R0008 + 2.2046e-05 prot_G2TK29 => Glyceraldehyde3_phosphate + Glycerone_phosphate in the cytosol. D-Fructose-1,6-bisphosphate D-glyceraldehyde-3-phosphate-lyase (No2), encoded by Bcoa_1843.
- 2.2046e-05 prot_G2TK29 + pmet_R0008_REV => D_Fructose1_6_bisphosphate in the cytosol. D-Fructose-1,6-bisphosphate D-glyceraldehyde-3-phosphate-lyase (reversible) (No2), encoded by Bcoa_1843.
- pmet_R0030 + 8.6806e-07 prot_G2TJC6 => Acetaldehyde + Glyceraldehyde3_phosphate in the cytosol. 2-deoxy-D-ribose-5-phosphate acetaldehyde-lyase (D-glyceraldehyde-3-phosphate-forming) (No2), encoded by Bcoa_1694.
- deoxyribose_5_phosphate + 2.7233e-05 prot_G2TJC4 => deoxyribose_1_phosphate in the cytosol. 2-deoxy-D-ribose 1-phosphate 1,5-phosphomutase (reversible) (No1), encoded by Bcoa_1692.
- Guanine + deoxyribose_1_phosphate + 1.7581e-06 prot_G2TJC2 => Deoxyguanosine + Phosphate in the cytosol. Deoxyguanosine:orthophosphate ribosyltransferase (reversible) (No1), encoded by Bcoa_1690.
- Deoxyguanosine + Triphosphate => H2O + dGTP in the cytosol. dGTP triphosphohydrolase (reversible), encoded by Bcoa_1409.
- H2O + dGTP => Deoxyguanosine + Triphosphate in the cytosol. dGTP triphosphohydrolase, encoded by Bcoa_1409.
- ATP + Deoxyguanosine + 0.00012346 prot_G2THK4 => ADP + dGMP in the cytosol. ATP:deoxyguanosine 5-phosphotransferase (No1), encoded by Bcoa_1209.
- ATP + dGMP + 5.4466e-07 prot_G2TJR4 => ADP + dGDP in the cytosol. ATP:(d)GMP phosphotransferase (No1), encoded by Bcoa_0110.
- ATP + dGDP + 1.0522e-06 prot_G2TM68 => ADP + dGTP in the cytosol. pyruvate kinase (reversible) (No1), encoded by Bcoa_2959.
- ADP + dGTP + 1.0522e-06 prot_G2TM68 => ATP + dGDP in the cytosol. pyruvate kinase (No1), encoded by Bcoa_2959.
- ADP + dGDP + 5.3419e-06 prot_G2TJR4 => ATP + dGMP in the cytosol. ATP:(d)GMP phosphotransferase (reversible) (No1), encoded by Bcoa_0110.
- Uridine + dGTP + 0.067751 prot_G2TNE4 => UMP + dGDP in the cytosol. dGTP:uridine 5-phosphotransferase (No1), encoded by Bcoa_2709.
- Cytidine + dGTP + 0.067751 prot_G2TNE4 => CMP + dGDP in the cytosol. dGTP:cytidine 5-phosphotransferase (No1), encoded by Bcoa_2709.
- Deoxyguanosine + Phosphate + 2.4452e-06 prot_G2TJC2 => Guanine + deoxyribose_1_phosphate in the cytosol. Deoxyguanosine:orthophosphate ribosyltransferase (No1), encoded by Bcoa_1690.
- Guanine + Ribose_1_phosphate + 1.7581e-06 prot_G2TJC2 => Guanosine + Phosphate in the cytosol. guanosine:orthophosphate ribosyltransferase (reversible) (No1), encoded by Bcoa_1690.
- Guanosine + Phosphate + 2.3148e-05 prot_G2TJC2 => Guanine + Ribose_1_phosphate in the cytosol. guanosine:orthophosphate ribosyltransferase (No1), encoded by Bcoa_1690.
- Hypoxanthine + Ribose_1_phosphate + 2.1872e-06 prot_G2TJC2 => Inosine + Phosphate in the cytosol. inosine:orthophosphate ribosyltransferase (reversible) (No1), encoded by Bcoa_1690.
- Inosine + Phosphate + 9.9206e-09 prot_G2TJC2 => Hypoxanthine + Ribose_1_phosphate in the cytosol. inosine:orthophosphate ribosyltransferase (No1), encoded by Bcoa_1690.
- Hypoxanthine + deoxyribose_1_phosphate + 2.1872e-06 prot_G2TJC2 => Deoxyinosine + Phosphate in the cytosol. Deoxyinosine:orthophosphate ribosyltransferase (reversible) (No1), encoded by Bcoa_1690.
- Deoxyinosine + Phosphate + 2.4452e-06 prot_G2TJC2 => Hypoxanthine + deoxyribose_1_phosphate in the cytosol. Deoxyinosine:orthophosphate ribosyltransferase (No1), encoded by Bcoa_1690.
- Ribose_1_phosphate + XAN + 9.9206e-09 prot_G2TJC2 => Phosphate + Xanthosine in the cytosol. Xanthosine:orthophosphate ribosyltransferase (reversible) (No1), encoded by Bcoa_1690.
- Phosphate + Xanthosine + 2.4452e-06 prot_G2TJC2 => Ribose_1_phosphate + XAN in the cytosol. Xanthosine:orthophosphate ribosyltransferase (No1), encoded by Bcoa_1690.
- Cytosine + Ribose_1_phosphate + 1.0028e-06 prot_G2TJC5 => Cytidine + Phosphate in the cytosol. Cytidine:orthophosphate alpha-D-ribosyltransferase (reversible) (No1), encoded by Bcoa_1693.
- ATP + Cytidine + 0.067751 prot_G2TNE4 => ADP + CMP in the cytosol. ATP:cytidine 5-phosphotransferase (No1), encoded by Bcoa_2709.
- Cytidine + UTP + 0.067751 prot_G2TNE4 => CMP + UDP in the cytosol. UTP:cytidine 5-phosphotransferase (No1), encoded by Bcoa_2709.
- Cytidine + GTP + 0.067751 prot_G2TNE4 => CMP + GDP in the cytosol. GTP:cytidine 5-phosphotransferase (No1), encoded by Bcoa_2709.
- Cytidine + H2O + 5.787e-05 prot_G2TJC7 => NH3 + Uridine in the cytosol. Cytidine aminohydrolase (No1), encoded by Bcoa_1695.
- Cytidine + Phosphate + 1.5873e-05 prot_G2TJC5 => Cytosine + Ribose_1_phosphate in the cytosol. Cytidine:orthophosphate alpha-D-ribosyltransferase (No1), encoded by Bcoa_1693.
- H+ + Nicotinamide + Ribose_1_phosphate + 9.9206e-09 prot_G2TJC2 => N_Ribosylnicotinamide + Phosphate in the cytosol. N-Ribosylnicotinamide:orthophosphate ribosyltransferase (reversible) (No1), encoded by Bcoa_1690.
- N_Ribosylnicotinamide + Phosphate + 2.4452e-06 prot_G2TJC2 => H+ + Nicotinamide + Ribose_1_phosphate in the cytosol. N-Ribosylnicotinamide:orthophosphate ribosyltransferase (No1), encoded by Bcoa_1690.
- H2O + Nicotinamide => NH3 + Niacin in the cytosol. Nicotinamide amidohydrolase, encoded by Bcoa_1535.
- ATP + H+ + H2O + Niacin + PRPP + 0.0007716 prot_G2TIP8 => ADP + Nicotinate_ribonucleotide + PPi + Phosphate in the cytosol. Nicotinate D-ribonucleotide:pyrophosphate phosphoribosyltransferase (No1), encoded by Bcoa_1536.
- H+ + Niacin + Ribose_1_phosphate + 9.9206e-09 prot_G2TJC2 => Nicotinate_D_ribonucleoside + Phosphate in the cytosol. Nicotinate D-ribonucleoside:orthophosphate ribosyltransferase (reversible) (No1), encoded by Bcoa_1690.
- Nicotinate_D_ribonucleoside + Phosphate + 2.4452e-06 prot_G2TJC2 => H+ + Niacin + Ribose_1_phosphate in the cytosol. Nicotinate D-ribonucleoside:orthophosphate ribosyltransferase (No1), encoded by Bcoa_1690.
- Cytidine + dCTP + 0.067751 prot_G2TNE4 => CMP + dCDP in the cytosol. dCTP:cytidine 5-phosphotransferase (No1), encoded by Bcoa_2709.
- ADP + Ribose_5_phosphate => pmet_R0027_REV in the cytosol. ATP:D-ribose 5-phosphotransferase (reversible) (arm), encoded by Bcoa_1766 or Bcoa_1754.
- 5.81e-06 prot_G2TI28 + pmet_R0027_REV => ATP + D_Ribose in the cytosol. ATP:D-ribose 5-phosphotransferase (reversible) (No1), encoded by Bcoa_1766.
- ATP + D_Ribose => pmet_R0027 in the cytosol. ATP:D-ribose 5-phosphotransferase (arm), encoded by Bcoa_1766 or Bcoa_1754.
- pmet_R0027 + 5.81e-06 prot_G2TI28 => ADP + Ribose_5_phosphate in the cytosol. ATP:D-ribose 5-phosphotransferase (No1), encoded by Bcoa_1766.
- D_Xylulose5_phosphate + Ribose_5_phosphate + 2.2806e-06 prot_G2TNM4 => Glyceraldehyde3_phosphate + Sedoheptulose7_phosphate in the cytosol. Sedoheptulose-7-phosphate:D-glyceraldehyde-3-phosphate (reversible) (No1), encoded by Bcoa_3020.
- ATP + Sedoheptulose7_phosphate + 4.4803e-06 prot_G2TPG5 => ADP + D_Sedoheptulose_1_7_bisphosphate in the cytosol. ATP:Sedoheptulose 7-phosphate 1-phosphotransferase (No1), encoded by Bcoa_2516.
- pmet_R0027 + 5.81e-06 prot_G2TI16 => ADP + Ribose_5_phosphate in the cytosol. ATP:D-ribose 5-phosphotransferase (No2), encoded by Bcoa_1754.
- ATP [cytosol] + D_Ribose [cytosol] + H2O [cytosol] + 5.5556e-06 prot_G2TI29 [cytosol] + 5.5556e-06 prot_G2TI30 [cytosol] + 5.5556e-06 prot_G2TI31 [cytosol] + 5.5556e-06 prot_G2TI32 [cytosol] => ADP [cytosol] + D_Ribose [extracellular] + Phosphate [cytosol]. (No1), encoded by Bcoa_1770 and Bcoa_1768 and Bcoa_1769 and Bcoa_1767.
- ATP [cytosol] + D_Ribose [extracellular] + H2O [cytosol] + 5.5556e-06 prot_G2TI29 [cytosol] + 5.5556e-06 prot_G2TI30 [cytosol] + 5.5556e-06 prot_G2TI31 [cytosol] + 5.5556e-06 prot_G2TI32 [cytosol] => ADP [cytosol] + D_Ribose [cytosol] + Phosphate [cytosol]. (No1), encoded by Bcoa_1770 and Bcoa_1768 and Bcoa_1769 and Bcoa_1767.
- 5.81e-06 prot_G2TI16 + pmet_R0027_REV => ATP + D_Ribose in the cytosol. ATP:D-ribose 5-phosphotransferase (reversible) (No2), encoded by Bcoa_1754.
- 5.3419e-09 prot_G2TNQ6 + pmet_R0028_REV => Ribose_5_phosphate in the cytosol. D-Ribose-5-phosphate ketol-isomerase (reversible) (No2), encoded by Bcoa_3052.
- D_Ribulose5_phosphate + 1.0893e-06 prot_G2TQQ7 => D_Arabinose5_phosphate in the cytosol. D-arabinose-5-phosphate aldose-ketose-isomerase (reversible) (No1), encoded by Bcoa_0686.
- D_Arabinose5_phosphate + 1.0893e-06 prot_G2TQQ7 => D_Ribulose5_phosphate in the cytosol. D-arabinose-5-phosphate aldose-ketose-isomerase (No1), encoded by Bcoa_0686.
- D_Arabinose5_phosphate + H2O + Phosphoenolpyruvate + 2.7778e-06 prot_G2TQQ8 => 3_Deoxy_D_manno_octulosonate8_phosphate + Phosphate in the cytosol. 2-Dehydro-3-deoxy-D-octonate-8-phosphate (No1), encoded by Bcoa_0687.
- 3.1928e-07 prot_G2TI15 + pmet_R0031_REV => D_Ribulose5_phosphate in the cytosol. D-Ribulose-5-phosphate 3-epimerase (reversible) (No2), encoded by Bcoa_1753.
- D_Xylulose5_phosphate + 7.6104e-06 prot_G2TLT2 => L_Ribulose_5_phosphate in the cytosol. L-ribulose-5-phosphate 4-epimerase (reversible) (No1), encoded by Bcoa_2355.
- L_Ribulose_5_phosphate + 7.6104e-06 prot_G2TLT2 => D_Xylulose5_phosphate in the cytosol. L-ribulose-5-phosphate 4-epimerase (No1), encoded by Bcoa_2355.
- pmet_R0031 + 3.1928e-07 prot_G2TI15 => D_Xylulose5_phosphate in the cytosol. D-Ribulose-5-phosphate 3-epimerase (No2), encoded by Bcoa_1753.
- pmet_R0028 + 5.3419e-09 prot_G2TNQ6 => D_Ribulose5_phosphate in the cytosol. D-Ribose-5-phosphate ketol-isomerase (No2), encoded by Bcoa_3052.
- 1.5946e-07 prot_G2TQG9 + pmet_R0053_REV => D_arabino_6_Phospho_hex_3_ulose in the cytosol. rxn03644 (reversible) (No2), encoded by Bcoa_0594.
- Glucose_6_phosphate + NADP + 3.4722e-08 prot_G2TKY0 => 6_Phospho_D_glucono_1_5_lactone + H+ + NADPH in the cytosol. D-Glucose-6-phosphate:NADP+ 1-oxoreductase (No1), encoded by Bcoa_2884.
- 6_Phospho_D_glucono_1_5_lactone + H2O + 8.2268e-08 prot_G2TQL9 => 6_Phospho_D_gluconate in the cytosol. 6-Phospho-D-glucono-1,5-lactone lactonohydrolase (No1), encoded by Bcoa_0648.
- 6_Phospho_D_gluconate + NADP => pmet_R0365 in the cytosol. 6-Phospho-D-gluconate:NADP+ 2-oxidoreductase (decarboxylating) (arm), encoded by Bcoa_1044 or Bcoa_3067.
- pmet_R0365 + 1.2569e-05 prot_G2TRI6 => CO2 + D_Ribulose5_phosphate + H+ + NADPH in the cytosol. 6-Phospho-D-gluconate:NADP+ 2-oxidoreductase (decarboxylating) (No1), encoded by Bcoa_1044.
- pmet_R0365 + 1.2569e-05 prot_G2TNS1 => CO2 + D_Ribulose5_phosphate + H+ + NADPH in the cytosol. 6-Phospho-D-gluconate:NADP+ 2-oxidoreductase (decarboxylating) (No2), encoded by Bcoa_3067.
- 6_Phospho_D_gluconate + ADP => pmet_R0034_REV in the cytosol. ATP:D-Gluconate 6-phosphotransferase (reversible) (arm), encoded by Bcoa_2413 or Bcoa_1046.
- 2.924e-05 prot_G2TN82 + pmet_R0034_REV => ATP + D_Gluconate in the cytosol. ATP:D-Gluconate 6-phosphotransferase (reversible) (No1), encoded by Bcoa_2413.
- ATP + D_Gluconate => pmet_R0034 in the cytosol. ATP:D-Gluconate 6-phosphotransferase (arm), encoded by Bcoa_2413 or Bcoa_1046.
- pmet_R0034 + 2.924e-05 prot_G2TN82 => 6_Phospho_D_gluconate + ADP in the cytosol. ATP:D-Gluconate 6-phosphotransferase (No1), encoded by Bcoa_2413.
- pmet_R0034 + 2.924e-05 prot_G2TRI8 => 6_Phospho_D_gluconate + ADP in the cytosol. ATP:D-Gluconate 6-phosphotransferase (No2), encoded by Bcoa_1046.
- 2.924e-05 prot_G2TRI8 + pmet_R0034_REV => ATP + D_Gluconate in the cytosol. ATP:D-Gluconate 6-phosphotransferase (reversible) (No2), encoded by Bcoa_1046.
- Glucose + Glucose_6_phosphate + 0.00021368 prot_G2TJZ4 => H2O + Maltose_6_phosphate in the cytosol. Maltose-6-phosphate 6-phosphoglucohydrolase (reversible) (No1), encoded by Bcoa_1808.
- H2O + Maltose_6_phosphate + 0.00021368 prot_G2TJZ4 => Glucose + Glucose_6_phosphate in the cytosol. Maltose-6-phosphate 6-phosphoglucohydrolase (No1), encoded by Bcoa_1808.
- Glucose_6_phosphate + 1.5694e-06 prot_G2THY4 => Glucose_1_phosphate in the cytosol. beta-D-Glucose 1-phosphate 1,6-phosphomutase (reversible) (No1), encoded by Bcoa_1496.
- Glucose_1_phosphate + UTP => pmet_R0041 in the cytosol. UTP:alpha-D-glucose-1-phosphate uridylyltransferase (arm), encoded by Bcoa_0624 or Bcoa_0881.
- pmet_R0041 + 4.0228e-06 prot_G2TQJ5 => PPi + UDP_glucose in the cytosol. UTP:alpha-D-glucose-1-phosphate uridylyltransferase (No1), encoded by Bcoa_0624.
- 0.0557 UDP_galactose + 0.2189 UDP_glucose => Polysaccharide + 0.2746 UDP in the cytosol. PS, no gene assigned.
- H2O + 2 NAD + UDP_glucose + 0.0001462 prot_G2TR14 => 2 H+ + 2 NADH + UDP_glucuronate in the cytosol. UDP_glucose:NAD+ oxidoreductase (No1), encoded by Bcoa_0872.
- 2 H+ + 2 NADH + UDP_glucuronate + 0.0001462 prot_G2TR14 => H2O + 2 NAD + UDP_glucose in the cytosol. UDP_glucose:NAD+ oxidoreductase (reversible) (No1), encoded by Bcoa_0872.
- UDP_glucose + 2.2325e-07 prot_G2TQB9 => UDP_galactose in the cytosol. UDP_glucose 4-epimerase (No1), encoded by Bcoa_0544.
- UDP_galactose + 2.2325e-07 prot_G2TQB9 => UDP_glucose in the cytosol. UDP_glucose 4-epimerase (reversible) (No1), encoded by Bcoa_0544.
- Galactose_1_phosphate + UDP_glucose + 3.5613e-07 prot_G2TQB8 => Glucose_1_phosphate + UDP_galactose in the cytosol. UDP-glucose:alpha-D-galactose-1-phosphate uridylyltransferase (No1), encoded by Bcoa_0543.
- ATP + Glucose_1_phosphate + 7.5075e-07 prot_G2TNT9 + 7.5075e-07 prot_G2TNU0 => ADPglucose + PPi in the cytosol. ATP:alpha-D-glucose-1-phosphate adenyltransferase (No1), encoded by Bcoa_3085 and Bcoa_3086.
- ADPglucose + PPi + 7.5075e-07 prot_G2TNT9 + 7.5075e-07 prot_G2TNU0 => ATP + Glucose_1_phosphate in the cytosol. ATP:alpha-D-glucose-1-phosphate adenyltransferase (reversible) (No1), encoded by Bcoa_3085 and Bcoa_3086.
- Glucose_1_phosphate + 1.5694e-06 prot_G2THY4 => Glucose_6_phosphate in the cytosol. beta-D-Glucose 1-phosphate 1,6-phosphomutase (No1), encoded by Bcoa_1496.
- Glucose_1_phosphate + UDP_galactose + 3.5613e-07 prot_G2TQB8 => Galactose_1_phosphate + UDP_glucose in the cytosol. UDP-glucose:alpha-D-galactose-1-phosphate uridylyltransferase (reversible) (No1), encoded by Bcoa_0543.
- Galactose_1_phosphate + H2O => Galactose + Phosphate in the cytosol. R0072, no gene assigned.
- ATP + Galactose + 1.9026e-06 prot_G2TQC0 => ADP + Galactose_1_phosphate in the cytosol. ATP:D-galactose 1-phosphotransferase (No1), encoded by Bcoa_0545.
- Galactose_1_phosphate + UTP + 3.5613e-07 prot_G2TQB8 => PPi + UDP_galactose in the cytosol. UTP:alpha-D-hexose-1-phosphate uridylyltransferase (No1), encoded by Bcoa_0543.
- PPi + UDP_galactose + 3.5613e-07 prot_G2TQB8 => Galactose_1_phosphate + UTP in the cytosol. UTP:alpha-D-hexose-1-phosphate uridylyltransferase (reversible) (No1), encoded by Bcoa_0543.